A KEGG organism pathway
Organism: Streptococcus pyogenes MGAS8232 (serotype M18) (Prokaryotes > Bacteria > Bacilli > Streptococcus)
Projected from a reference pathway through KEGG orthologs, so not all of it need apply to this organism.

Reactions:
  L-Aspartate => L-Asparagine. ATP + L-Aspartate + Ammonia <=> AMP + Diphosphate + L-Asparagine (R00483, EC 6.3.1.1). Catalysed by aspartate--ammonia ligase: spyM18_1556.
  L-Asparagine => L-Aspartate. L-Asparagine + H2O <=> L-Aspartate + Ammonia (R00485, EC 3.5.1.1). Catalysed by L-asparaginase: spyM18_1853.
  Dhurrin => (S)-4-Hydroxymandelonitrile. Dhurrin + H2O <=> (S)-4-Hydroxymandelonitrile + beta-D-Glucose (R10035, EC 3.2.1.21). Catalysed by beta-glucosidase: spyM18_1605.
  Glycine <=> L-Serine. 5,10-Methylenetetrahydrofolate + Glycine + H2O <=> Tetrahydrofolate + L-Serine (R00945, EC 2.1.2.1). Catalysed by glycine hydroxymethyltransferase: glyA (spyM18_1105).
  Prunasin => Mandelonitrile. Prunasin + H2O <=> Mandelonitrile + D-Glucose (R02558, EC 3.2.1.21). Catalysed by beta-glucosidase: spyM18_1605.
  Amygdalin => Prunasin. Prunasin + D-Glucose <=> Amygdalin + H2O (R02985, EC 3.2.1.21). Catalysed by beta-glucosidase: spyM18_1605.
  Lotaustralin => (2R)-2-Hydroxy-2-methylbutanenitrile. Lotaustralin + H2O <=> (2R)-2-Hydroxy-2-methylbutanenitrile + beta-D-Glucose (R10039, EC 3.2.1.21). Catalysed by beta-glucosidase: spyM18_1605.
  Linamarin => Acetone cyanohydrin. Linamarin + H2O <=> Acetone cyanohydrin + beta-D-Glucose (R10040, EC 3.2.1.21). Catalysed by beta-glucosidase: spyM18_1605.

Name of this pathway: Cyanoamino acid metabolism - Streptococcus pyogenes MGAS8232 (serotype M18)
KEGG pathway spm00460
Class: Metabolism > Metabolism of other amino acids
